One subsystem of BiGGr 562_22307, a genome-scale metabolic model of Escherichia coli (genome 562.22307): 9 reactions and 10 genes.

1. methylglyoxal synthase, EC 4.2.3.3
   glycerone phosphate(2-) → methylglyoxal + hydrogenphosphate  (cytosol)
   Genes: KLFKNNHE_00520
   Rhea 17937

2. lactoylglutathione lyase, EC 4.4.1.5
   glutathionate(1-) + methylglyoxal → (R)-S-lactoylglutathionate(1-)  (cytosol)
   Genes: KLFKNNHE_01325
   Rhea 19069

3. hydroxyacylglutathione hydrolase, EC 3.1.2.6
   water + (R)-S-lactoylglutathionate(1-) → glutathionate(1-) + hydron + (R)-lactate  (cytosol)
   Genes: KLFKNNHE_02513
   Rhea 25245

4. aldose reductase (methylglyoxal), EC 1.1.1, 1.1.1.-
   hydron + methylglyoxal + NADPH(4-) → hydroxyacetone + NADP(3-)  (cytosol)
   Genes: KLFKNNHE_04254 or KLFKNNHE_02518 or KLFKNNHE_01454 or KLFKNNHE_04263
   Rhea 27986

5. L-Lactaldehyde:NADP+ 1-oxidoreductase, EC 1.1.1.283, 1.2.1.49
   hydron + methylglyoxal + NADPH(4-) → (S)-lactaldehyde + NADP(3-)  (cytosol)
   Rhea 21748

6. D-Lactaldehyde:NAD+ 1-oxidoreductase, EC 1.1.1.78, 1.1.1.79
   hydron + methylglyoxal + NADH(2-) → (R)-lactaldehyde + NAD(1-)  (cytosol)
   Genes: KLFKNNHE_03295
   Rhea 24528

7. aldose reductase (methylglyoxal) (nadh)
   hydron + methylglyoxal + NADH(2-) → hydroxyacetone + NAD(1-)  (cytosol)
   Genes: KLFKNNHE_01444
   Rhea 35615

8. glyoxalase III, EC 4.2.1.130
   water + methylglyoxal → hydron + (R)-lactate  (cytosol)
   Genes: KLFKNNHE_01634
   Rhea 27754

9. Aminoacetone:oxygen oxidoreductase(deaminating)(flavin-containing), EC 1.4.3.21, 1.4.3.4, 1.4.3.6
   ammonioacetone + water + dioxygen → hydrogen peroxide + methylglyoxal + ammonium  (cytosol)
   Rhea 28186

Genes: KLFKNNHE_00520, KLFKNNHE_01325, KLFKNNHE_01634, KLFKNNHE_02513, KLFKNNHE_04254, KLFKNNHE_02518, KLFKNNHE_01454, KLFKNNHE_04263, KLFKNNHE_03295, KLFKNNHE_01444

Subsystem: Methylglyoxal Metabolism